Exchange and demand reactions in Lactobacillus crispatus
Subsystem of Lactobacillus crispatus strain VMC6 (Tjmoutinho/Lactobacillus), a genome-scale metabolic model of Lactobacillus crispatus. It holds 94 reactions.

Boundary reactions, extracellular, both ways: H+; L-methionine R-oxide; Pb; Glycine; L-alanylglycine; ala-L-Thr-L; ala-L-glu-L; Salicin; Cd2+; GLUM; D-Fructose; Glycerol-3-phosphate; H2O; Cu2+; D-Mannitol; Cys-Gly; NH3; Maltose; Glycerol; Gly-Met; Phosphate; L-Methionine; Zn2+; ala-L-asp-L; Sucrose; Dulcose; Gly-Phe; D-Serine; L-Glutamate; GABA; L-Serine; D-Methionine; N-Acetyl-D-glucosamine; Gly-Cys; Ursin; XAN; Gly-Gln; Riboflavin; Amylotriose; Sorbitol; D-Alanine; Mg; L-Malate; Na+; D-Mannose; Gly-Tyr; fe3; Mn2+; Co2+; L-Methionine S-oxide; 2-Oxoglutarate; Hg2+; Ala-Leu; gly-asp-L; D-Glucose; TRHL; HYXN; gly-pro-L; Maltohexaose; Gly-Leu; O2; gly-glu-L; Ala-Gln; Uracil; L-Glutamine; met-L-ala-L; gly-asn-L; K+; Ala-His; Thiamin; CELB; CO2; CoA; Sulfate; L-Tryptophan; Folate; Guanosine; Cobinamide; NADP; Cl-; L-Valine; L-Lysine; ocdca; L-Arginine; Lanosterol; meso-2,6-Diaminopimelate; Ca2+; Heme; Dephospho-CoA; L-Isoleucine; Putrescine; Spermidine; Menaquinone 7.
Boundary reactions, cytosol, both ways: Biomass.